Citrate cycle (TCA cycle) in an organism or community that the file does not name
Subsystem of TBepi4163 (celawson87/reverseEcology), a genome-scale metabolic model of an organism or community that the file does not name. It holds 7 reactions and 6 genes.
The model file names no subsystems; reactions are grouped by the subsystem or pathway that their identifiers have in BiGG, VMH, KEGG or MetaCyc, so a group may be only a fragment of its pathway.

1. Isocitrate:NADP+ oxidoreductase (decarboxylating) (rxn01387_c), EC 1.1.1.42
   NADP + Isocitrate <-> NADPH + H+ + Oxalosuccinate  (cytosol)
   Genes: TBepi4163_CDS_2469

2. Oxalosuccinate:NADP+ oxidoreductase (decarboxylating) (rxn00199_c), EC 1.1.1.42, 4.1.1.-
   H+ + Oxalosuccinate -> CO2 + 2-Oxoglutarate  (cytosol)
   Genes: TBepi4163_CDS_2469

3. (S)-malate:NAD+ oxidoreductase (rxn00248_c), EC 1.1.1.299, 1.1.1.37
   NAD + L-Malate <-> NADH + Oxaloacetate + H+  (cytosol)
   Genes: TBepi4163_CDS_1981

4. Citrate oxaloacetate-lyase ((pro-3S)-CH2COO- -> acetyl-CoA) (rxn00256_c), EC 2.3.3.1, 2.3.3.16, 2.3.3.3
   H2O + Acetyl-CoA + Oxaloacetate -> CoA + H+ + Citrate  (cytosol)
   Genes: TBepi4163_CDS_2545

5. citrate hydro-lyase (rxn00974_c), EC 4.2.1.3, 4.2.1.4
   Citrate <-> H2O + cis-Aconitate  (cytosol)
   Genes: unknown gene and TBepi4163_CDS_1938

6. isocitrate hydro-lyase (rxn01388_c), EC 4.2.1.3
   Isocitrate <-> H2O + cis-Aconitate  (cytosol)
   Genes: unknown gene and TBepi4163_CDS_1938

7. Succinate:CoA ligase (ADP-forming) (rxn00285_c), EC 6.2.1.5
   ATP + CoA + Succinate <-> ADP + Phosphate + Succinyl-CoA  (cytosol)
   Genes: TBepi4163_CDS_1974 and TBepi4163_CDS_1975

Genes: TBepi4163_CDS_2469, TBepi4163_CDS_1981, TBepi4163_CDS_1938, TBepi4163_CDS_2545, TBepi4163_CDS_1974, TBepi4163_CDS_1975